Histidine metabolism in Corynebacterium pseudotuberculosis
Subsystem of 1719.86 (emmamglass/PATHGENN), a genome-scale metabolic model of Corynebacterium pseudotuberculosis. It holds 10 reactions and 14 genes.
The model file names no subsystems; reactions are grouped by the subsystem or pathway that their identifiers have in BiGG, VMH, KEGG or MetaCyc, so a group may be only a fragment of its pathway.
The model names genes by KEGG entries, such as cpl:Cp3995_1069. These are probably homologs, not this organism's own genes.

reaction | equation | compartment | EC | gene rule | PMID
rxn19213_c: Phosphoribosyladenosine Triphosphate:Pyrophosphate Phosphoribosyltransferase | PRPP + ATP => Phosphoribosyl-ATP + PPi + H+ | cytosol | 2.4.2.17 | cpl:Cp3995_1069 | -
rxn19898_c: Phosphoribosyl-Atp Pyrophosphatase | H2O + Phosphoribosyl-ATP => Phosphoribosyl-AMP + PPi + 2 H+ | cytosol | 3.6.1.31 | cpl:Cp3995_1070 | -
rxn30697_c: 1-(5-phospho-D-ribosyl)-AMP 1,6-hydrolase | H2O + Phosphoribosyl-AMP <=> phosphoribosylformiminoaicar-phosphate | cytosol | 3.5.4.19 | cpl:Cp3995_1389 | -
rxn20608_c: 1-(5-Phosphoribosyl)-5-[(5-Phosphoribosylamino)Methylideneamino]Imidazole-4-Carboxamide Ketol-Isomerase | phosphoribosylformiminoaicar-phosphate <=> phosphoribulosylformimino-AICAR-phosphate | cytosol | 5.3.1.16 | asoc:CB4_00739 | -
rxn19830_c: GLUTAMIDOTRANS-RXN | L-Glutamine + phosphoribulosylformimino-AICAR-phosphate => D-erythro-imidazol-glycerol-phosphate + L-Glutamate + H+ + AICAR | cytosol | 2.4.2.-, 4.1.3.-, 4.3.2.10 | cpl:Cp3995_1390 or cpl:Cp3995_1393 | -
rxn38148_c: 5-Amino-2-oxopentanoate:2-oxoglutarate aminotransferase | imidazole acetol-phosphate + L-Glutamate <=> 2-Oxoglutarate + L-histidinol-phosphate | cytosol | 2.6.1.9 | cpl:Cp3995_0123 or cpl:Cp3995_1533 or cpl:Cp3995_1397 | -
rxn30698_c: HISTIDPHOS-RXN | L-histidinol-phosphate + H2O => L-Histidinol + Phosphate | cytosol | 3.1.3.15 | ckp:ckrop_1443 or cpl:Cp3995_0582 | -
rxn19896_c: Histidinol dehydrogenase | NAD + L-Histidinol <=> NADH + H+ + L-Histidinal | cytosol | 1.1.1.23 | cpl:Cp3995_1398 or bcv:Bcav_2396 | -
rxn19892_c: Histidinal dehydrogenase | L-Histidinal + H2O + NAD <=> L-Histidine + NADH + 2 H+ | cytosol | 1.1.1.23 | cpl:Cp3995_1398 or bcv:Bcav_2396 | -
rxn30708_c: D-erythro-1-(Imidazol-4-yl)glycerol 3-phosphate hydro-lyase | D-erythro-imidazol-glycerol-phosphate => H2O + imidazole acetol-phosphate | cytosol | 4.2.1.19 | cpl:Cp3995_1396 | -